One subsystem of SRR9222082.asm1 (Gibbons-Lab/2021_microbiome_course_data), a genome-scale metabolic model of an organism or community that the file does not name: 7 reactions and 3 genes.
The model file names no subsystems; reactions are grouped by the subsystem or pathway that their identifiers have in BiGG, VMH, KEGG or MetaCyc, so a group may be only a fragment of its pathway.

1. Acyl-CoA dehydrogenase (butanoyl-CoA), EC 1.3.1.44, 1.3.1.9, 1.3.99.2
   Crotonoyl-CoA + H+ + NADH => Butanoyl-CoA + NAD+  (cytosol)
   Genes: k141_14_58

2. Acyl-CoA dehydrogenase (hexanoyl-CoA), EC 1.3.1.44
   H+ + Trans-Hex-2-enoyl-CoA + NADH <=> Hexanoyl-CoA (n-C6:0CoA) + NAD+  (cytosol)
   Genes: k141_14_58

3. Acyl-CoA dehydrogenase (octanoyl-CoA), EC 1.3.99.3
   NAD+ + Octanoyl-CoA (n-C8:0CoA) <=> H+ + NADH + Trans-Oct-2-enoyl-CoA  (cytosol)
   Genes: k141_14_58

4. Fatty acid  CoA ligase  tetradecanoate
   ATP + CoA + Tetradecanoate (n-C14:0) => AMP + Diphosphate + Tetradecanoyl-CoA (n-C14:0CoA)  (cytosol)
   Genes: k141_29_102 or k141_34_215

5. Acyl-CoA dehydrogenase (tetradecanoyl-CoA), EC 1.3.99.3
   NAD+ + Tetradecanoyl-CoA (n-C14:0CoA) <=> H+ + NADH + Trans-Tetradec-2-enoyl-CoA  (cytosol)
   Genes: k141_14_58

6. 3 hydroxyacyl CoA dehydratase  3 hydroxybutanoyl CoA
   (S)-3-Hydroxybutanoyl-CoA <=> (R)-3-Hydroxybutyryl-CoA  (cytosol)

7. R hydroxy acyl CoA thioesterase  C40
   (R)-3-Hydroxybutyryl-CoA + H2O => (R)-3-Hydroxybutanoate + CoA + H+  (cytosol)

Subsystem: Fatty Acid Degradation